The Consensus Genome-Scale Metabolic Model of Yeast (hongzhonglu/digital_cell_course): Glycerolipid metabolism (part 1 of 3)
Organism: an organism or community that the file does not name
331 reactions and 29 genes.

reaction | equation | compartment | EC | gene rule | PMID
aldehyde dehydrogenase (2-methylbutanol, NADP) | 2-methylbutanal + H+ + NADPH => 2-methylbutanol + NADP(+) | cytoplasm | 1.1.1.-, 1.1.1.2 | COBRAProtein123 [ADH7] or COBRAProtein210 [YPR1] or COBRAProtein714 [ADH6] | 12210903, 12423374
aldehyde dehydrogenase (acetaldehyde, NADP) | acetaldehyde + H2O + NADP(+) => acetate + 2 H+ + NADPH | cytoplasm | 1.2.1.4 | COBRAProtein849 [ALD6] | 15256563
aldehyde dehydrogenase (indole-3-acetaldehyde, NADP) | H2O + indol-3-ylacetaldehyde + NADP(+) => 2 H+ + indole-3-acetate + NADPH | cytoplasm | 1.2.1.4 | COBRAProtein849 [ALD6] | -
glycerol dehydrogenase (NADP-dependent) | glycerol + NADP(+) => glycerone + H+ + NADPH | cytoplasm | 1.1.1.156 | COBRAProtein799 [GCY1] | 11113971
dihydroxyacetone kinase | ATP + glycerone => ADP + dihydroxyacetone phosphate + H+ | cytoplasm | 2.7.1.28, 2.7.1.29 | COBRAProtein294 [DAK2] or COBRAProtein657 [DAK1] | -
aldehyde dehydrogenase (2-phenylethanol, NADP) | H+ + NADPH + phenylacetaldehyde => 2-phenylethanol + NADP(+) | cytoplasm | 1.1.1.2 | COBRAProtein123 [ADH7] or COBRAProtein714 [ADH6] | 11742541, 12423374
aldehyde dehydrogenase (acetylaldehyde, NAD) | acetaldehyde + H2O + NAD => acetate + 2 H+ + NADH | mitochondrion | 1.2.1.5 | COBRAProtein837 [ALD4] | 15256563
aldehyde dehydrogenase (acetylaldehyde, NADP) | acetaldehyde + H2O + NADP(+) => acetate + 2 H+ + NADPH | mitochondrion | 1.2.1.5 | COBRAProtein274 [ALD5] or COBRAProtein837 [ALD4] | 15256563
aldehyde dehydrogenase (indole-3-acetaldehyde, NAD) | H2O + indol-3-ylacetaldehyde + NAD => 2 H+ + indole-3-acetate + NADH | mitochondrion | 1.2.1.5 | COBRAProtein837 [ALD4] | -
aldehyde dehydrogenase (indole-3-acetaldehyde, NADP) | H2O + indol-3-ylacetaldehyde + NADP(+) => 2 H+ + indole-3-acetate + NADPH | mitochondrion | 1.2.1.5 | COBRAProtein274 [ALD5] or COBRAProtein837 [ALD4] | 9675847
aldehyde dehydrogenase (isoamyl alcohol, NADP) | 3-methylbutanal + H+ + NADPH => isoamylol + NADP(+) | cytoplasm | 1.1.1.2 | COBRAProtein123 [ADH7] or COBRAProtein714 [ADH6] | 11742541, 12423374
aldehyde dehydrogenase (isobutyl alcohol, NADP) | H+ + isobutyraldehyde + NADPH => isobutanol + NADP(+) | cytoplasm | 1.1.1.2 | COBRAProtein123 [ADH7] or COBRAProtein714 [ADH6] | 11742541, 12423374
Aminobutyraldehyde dehydrogenase | 4-aminobutanal + H2O + NAD => gamma-aminobutyrate + 2 H+ + NADH | mitochondrion | 1.2.1.5 | COBRAProtein837 [ALD4] | -
glycerol-3-phosphate acyltransferase (16:0), ER membrane | palmitoyl-CoA + glycerol 3-phosphate => CoA + 1-acyl-sn-glycerol 3-phosphate (16:0) | endoplasmic reticulum membrane | 2.3.1.15, 2.3.1.42 | COBRAProtein19 [SCT1] or COBRAProtein565 [GPT2] | 22345606
1-acyl-sn-glycerol-3-phosphate acyltransferase (1-16:0, 2-16:1), ER membrane | palmitoleoyl-CoA(4-) + 1-acyl-sn-glycerol 3-phosphate (16:0) => CoA + phosphatidate (1-16:0, 2-16:1) | endoplasmic reticulum membrane | 2.3.1.23, 2.3.1.51 | COBRAProtein811 [ALE1] | 22345606
PA phosphatase (1-16:0, 2-16:1), ER membrane | H2O + phosphatidate (1-16:0, 2-16:1) => phosphate + diglyceride (1-16:0, 2-16:1) | endoplasmic reticulum membrane | 3.1.3.4 | COBRAProtein686 [PAH1] | 22345606
diacylglycerol acyltransferase (1-16:0, 2-16:1, 3-16:0), ER membrane | palmitoyl-CoA + diglyceride (1-16:0, 2-16:1) => CoA + triglyceride (1-16:0, 2-16:1, 3-16:0) | endoplasmic reticulum membrane | 2.3.1.20, 2.3.1.22, 2.3.1.26 | COBRAProtein118 [ARE1] or COBRAProtein753 [ARE2] or COBRAProtein823 [DGA1] | 22345606
diacylglycerol acyltransferase (1-16:0, 2-16:1, 3-16:1), ER membrane | palmitoleoyl-CoA(4-) + diglyceride (1-16:0, 2-16:1) => CoA + triglyceride (1-16:0, 2-16:1, 3-16:1) | endoplasmic reticulum membrane | 2.3.1.20, 2.3.1.22, 2.3.1.26 | COBRAProtein118 [ARE1] or COBRAProtein753 [ARE2] or COBRAProtein823 [DGA1] | 22345606
PE (1-16:0, 2-16:1) diacylglycerol (1-16:0, 2-16:1) acyltransferase, ER membrane | diglyceride (1-16:0, 2-16:1) + phosphatidylethanolamine (1-16:0, 2-16:1) <=> triglyceride (1-16:0, 2-16:1, 3-16:1) + 1-acylglycerophosphoethanolamine (16:0) | endoplasmic reticulum membrane | 2.3.1.158 | COBRAProtein749 [LRO1] | 22345606
PE (1-16:1, 2-16:1) diacylglycerol (1-16:0, 2-16:1) acyltransferase, ER membrane | diglyceride (1-16:0, 2-16:1) + phosphatidylethanolamine (1-16:1, 2-16:1) <=> triglyceride (1-16:0, 2-16:1, 3-16:1) + 1-acylglycerophosphoethanolamine (16:1) | endoplasmic reticulum membrane | 2.3.1.158 | COBRAProtein749 [LRO1] | 22345606
PE (1-18:0, 2-16:1) diacylglycerol (1-16:0, 2-16:1) acyltransferase, ER membrane | diglyceride (1-16:0, 2-16:1) + phosphatidylethanolamine (1-18:0, 2-16:1) <=> triglyceride (1-16:0, 2-16:1, 3-16:1) + 1-acylglycerophosphoethanolamine (18:0) | endoplasmic reticulum membrane | 2.3.1.158 | COBRAProtein749 [LRO1] | 22345606
PE (1-18:1, 2-16:1) diacylglycerol (1-16:0, 2-16:1) acyltransferase, ER membrane | diglyceride (1-16:0, 2-16:1) + phosphatidylethanolamine (1-18:1, 2-16:1) <=> triglyceride (1-16:0, 2-16:1, 3-16:1) + 1-acylglycerophosphoethanolamine (18:1) | endoplasmic reticulum membrane | 2.3.1.158 | COBRAProtein749 [LRO1] | 22345606
PC (1-16:0, 2-16:1) diacylglycerol (1-16:0, 2-16:1) acyltransferase, ER membrane | diglyceride (1-16:0, 2-16:1) + phosphatidylcholine (1-16:0, 2-16:1) <=> triglyceride (1-16:0, 2-16:1, 3-16:1) + 1-acylglycerophosphocholine (16:0) | endoplasmic reticulum membrane | 2.3.1.158 | COBRAProtein749 [LRO1] | 22345606
PC (1-16:1, 2-16:1) diacylglycerol (1-16:0, 2-16:1) acyltransferase, ER membrane | diglyceride (1-16:0, 2-16:1) + phosphatidylcholine (1-16:1, 2-16:1) <=> triglyceride (1-16:0, 2-16:1, 3-16:1) + 1-acylglycerophosphocholine (16:1) | endoplasmic reticulum membrane | 2.3.1.158 | COBRAProtein749 [LRO1] | 22345606
PC (1-18:0, 2-16:1) diacylglycerol (1-16:0, 2-16:1) acyltransferase, ER membrane | diglyceride (1-16:0, 2-16:1) + phosphatidylcholine (1-18:0, 2-16:1) <=> triglyceride (1-16:0, 2-16:1, 3-16:1) + 1-acylglycerophosphocholine (18:0) | endoplasmic reticulum membrane | 2.3.1.158 | COBRAProtein749 [LRO1] | 22345606
PC (1-18:1, 2-16:1) diacylglycerol (1-16:0, 2-16:1) acyltransferase, ER membrane | diglyceride (1-16:0, 2-16:1) + phosphatidylcholine (1-18:1, 2-16:1) <=> triglyceride (1-16:0, 2-16:1, 3-16:1) + 1-acylglycerophosphocholine (18:1) | endoplasmic reticulum membrane | 2.3.1.158 | COBRAProtein749 [LRO1] | 22345606
PC (1-18:1, 2-18:1) diacylglycerol (1-16:0, 2-16:1) acyltransferase, ER membrane | diglyceride (1-16:0, 2-16:1) + phosphatidylcholine (1-18:1, 2-18:1) <=> triglyceride (1-16:0, 2-16:1, 3-18:1) + 1-acylglycerophosphocholine (18:1) | endoplasmic reticulum membrane | 2.3.1.158 | COBRAProtein749 [LRO1] | 22345606
PE (1-16:0, 2-18:1) diacylglycerol (1-16:0, 2-16:1) acyltransferase, ER membrane | diglyceride (1-16:0, 2-16:1) + phosphatidylethanolamine (1-16:0, 2-18:1) <=> triglyceride (1-16:0, 2-16:1, 3-18:1) + 1-acylglycerophosphoethanolamine (16:0) | endoplasmic reticulum membrane | 2.3.1.158 | COBRAProtein749 [LRO1] | 22345606
PE (1-16:1, 2-18:1) diacylglycerol (1-16:0, 2-16:1) acyltransferase, ER membrane | diglyceride (1-16:0, 2-16:1) + phosphatidylethanolamine (1-16:1, 2-18:1) <=> triglyceride (1-16:0, 2-16:1, 3-18:1) + 1-acylglycerophosphoethanolamine (16:1) | endoplasmic reticulum membrane | 2.3.1.158 | COBRAProtein749 [LRO1] | 22345606
PE (1-18:0, 2-18:1) diacylglycerol (1-16:0, 2-16:1) acyltransferase, ER membrane | diglyceride (1-16:0, 2-16:1) + phosphatidylethanolamine (1-18:0, 2-18:1) <=> triglyceride (1-16:0, 2-16:1, 3-18:1) + 1-acylglycerophosphoethanolamine (18:0) | endoplasmic reticulum membrane | 2.3.1.158 | COBRAProtein749 [LRO1] | 22345606
PE (1-18:1, 2-18:1) diacylglycerol (1-16:0, 2-16:1) acyltransferase, ER membrane | diglyceride (1-16:0, 2-16:1) + phosphatidylethanolamine (1-18:1, 2-18:1) <=> triglyceride (1-16:0, 2-16:1, 3-18:1) + 1-acylglycerophosphoethanolamine (18:1) | endoplasmic reticulum membrane | 2.3.1.158 | COBRAProtein749 [LRO1] | 22345606
PC (1-16:0, 2-18:1) diacylglycerol (1-16:0, 2-16:1) acyltransferase, ER membrane | diglyceride (1-16:0, 2-16:1) + phosphatidylcholine (1-16:0, 2-18:1) <=> triglyceride (1-16:0, 2-16:1, 3-18:1) + 1-acylglycerophosphocholine (16:0) | endoplasmic reticulum membrane | 2.3.1.158 | COBRAProtein749 [LRO1] | 22345606
PC (1-16:1, 2-18:1) diacylglycerol (1-16:0, 2-16:1) acyltransferase, ER membrane | diglyceride (1-16:0, 2-16:1) + phosphatidylcholine (1-16:1, 2-18:1) <=> triglyceride (1-16:0, 2-16:1, 3-18:1) + 1-acylglycerophosphocholine (16:1) | endoplasmic reticulum membrane | 2.3.1.158 | COBRAProtein749 [LRO1] | 22345606
PC (1-18:0, 2-18:1) diacylglycerol (1-16:0, 2-16:1) acyltransferase, ER membrane | diglyceride (1-16:0, 2-16:1) + phosphatidylcholine (1-18:0, 2-18:1) <=> triglyceride (1-16:0, 2-16:1, 3-18:1) + 1-acylglycerophosphocholine (18:0) | endoplasmic reticulum membrane | 2.3.1.158 | COBRAProtein749 [LRO1] | 22345606
PC (1-18:0, 2-16:1) diacylglycerol (1-16:1, 2-16:1) acyltransferase, ER membrane | diglyceride (1-16:1, 2-16:1) + phosphatidylcholine (1-18:0, 2-16:1) <=> triglyceride (1-16:1, 2-16:1, 3-16:1) + 1-acylglycerophosphocholine (18:0) | endoplasmic reticulum membrane | 2.3.1.158 | COBRAProtein749 [LRO1] | 22345606
PE (1-16:0, 2-16:1) diacylglycerol (1-16:1, 2-16:1) acyltransferase, ER membrane | diglyceride (1-16:1, 2-16:1) + phosphatidylethanolamine (1-16:0, 2-16:1) <=> triglyceride (1-16:1, 2-16:1, 3-16:1) + 1-acylglycerophosphoethanolamine (16:0) | endoplasmic reticulum membrane | 2.3.1.158 | COBRAProtein749 [LRO1] | 22345606
PE (1-16:1, 2-16:1) diacylglycerol (1-16:1, 2-16:1) acyltransferase, ER membrane | diglyceride (1-16:1, 2-16:1) + phosphatidylethanolamine (1-16:1, 2-16:1) <=> triglyceride (1-16:1, 2-16:1, 3-16:1) + 1-acylglycerophosphoethanolamine (16:1) | endoplasmic reticulum membrane | 2.3.1.158 | COBRAProtein749 [LRO1] | 22345606
PE (1-18:0, 2-16:1) diacylglycerol (1-16:1, 2-16:1) acyltransferase, ER membrane | diglyceride (1-16:1, 2-16:1) + phosphatidylethanolamine (1-18:0, 2-16:1) <=> triglyceride (1-16:1, 2-16:1, 3-16:1) + 1-acylglycerophosphoethanolamine (18:0) | endoplasmic reticulum membrane | 2.3.1.158 | COBRAProtein749 [LRO1] | 22345606
PE (1-18:1, 2-16:1) diacylglycerol (1-16:1, 2-16:1) acyltransferase, ER membrane | diglyceride (1-16:1, 2-16:1) + phosphatidylethanolamine (1-18:1, 2-16:1) <=> triglyceride (1-16:1, 2-16:1, 3-16:1) + 1-acylglycerophosphoethanolamine (18:1) | endoplasmic reticulum membrane | 2.3.1.158 | COBRAProtein749 [LRO1] | 22345606
PC (1-16:0, 2-16:1) diacylglycerol (1-16:1, 2-16:1) acyltransferase, ER membrane | diglyceride (1-16:1, 2-16:1) + phosphatidylcholine (1-16:0, 2-16:1) <=> triglyceride (1-16:1, 2-16:1, 3-16:1) + 1-acylglycerophosphocholine (16:0) | endoplasmic reticulum membrane | 2.3.1.158 | COBRAProtein749 [LRO1] | 22345606
PC (1-16:1, 2-16:1) diacylglycerol (1-16:1, 2-16:1) acyltransferase, ER membrane | diglyceride (1-16:1, 2-16:1) + phosphatidylcholine (1-16:1, 2-16:1) <=> triglyceride (1-16:1, 2-16:1, 3-16:1) + 1-acylglycerophosphocholine (16:1) | endoplasmic reticulum membrane | 2.3.1.158 | COBRAProtein749 [LRO1] | 22345606
PC (1-18:1, 2-16:1) diacylglycerol (1-16:1, 2-16:1) acyltransferase, ER membrane | diglyceride (1-16:1, 2-16:1) + phosphatidylcholine (1-18:1, 2-16:1) <=> triglyceride (1-16:1, 2-16:1, 3-16:1) + 1-acylglycerophosphocholine (18:1) | endoplasmic reticulum membrane | 2.3.1.158 | COBRAProtein749 [LRO1] | 22345606
PC (1-18:1, 2-18:1) diacylglycerol (1-16:1, 2-16:1) acyltransferase, ER membrane | diglyceride (1-16:1, 2-16:1) + phosphatidylcholine (1-18:1, 2-18:1) <=> triglyceride (1-16:1, 2-16:1, 3-18:1) + 1-acylglycerophosphocholine (18:1) | endoplasmic reticulum membrane | 2.3.1.158 | COBRAProtein749 [LRO1] | 22345606
PE (1-16:0, 2-18:1) diacylglycerol (1-16:1, 2-16:1) acyltransferase, ER membrane | diglyceride (1-16:1, 2-16:1) + phosphatidylethanolamine (1-16:0, 2-18:1) <=> triglyceride (1-16:1, 2-16:1, 3-18:1) + 1-acylglycerophosphoethanolamine (16:0) | endoplasmic reticulum membrane | 2.3.1.158 | COBRAProtein749 [LRO1] | 22345606
PE (1-16:1, 2-18:1) diacylglycerol (1-16:1, 2-16:1) acyltransferase, ER membrane | diglyceride (1-16:1, 2-16:1) + phosphatidylethanolamine (1-16:1, 2-18:1) <=> triglyceride (1-16:1, 2-16:1, 3-18:1) + 1-acylglycerophosphoethanolamine (16:1) | endoplasmic reticulum membrane | 2.3.1.158 | COBRAProtein749 [LRO1] | 22345606
PE (1-18:0, 2-18:1) diacylglycerol (1-16:1, 2-16:1) acyltransferase, ER membrane | diglyceride (1-16:1, 2-16:1) + phosphatidylethanolamine (1-18:0, 2-18:1) <=> triglyceride (1-16:1, 2-16:1, 3-18:1) + 1-acylglycerophosphoethanolamine (18:0) | endoplasmic reticulum membrane | 2.3.1.158 | COBRAProtein749 [LRO1] | 22345606
PE (1-18:1, 2-18:1) diacylglycerol (1-16:1, 2-16:1) acyltransferase, ER membrane | diglyceride (1-16:1, 2-16:1) + phosphatidylethanolamine (1-18:1, 2-18:1) <=> triglyceride (1-16:1, 2-16:1, 3-18:1) + 1-acylglycerophosphoethanolamine (18:1) | endoplasmic reticulum membrane | 2.3.1.158 | COBRAProtein749 [LRO1] | 22345606
PC (1-16:0, 2-18:1) diacylglycerol (1-16:1, 2-16:1) acyltransferase, ER membrane | diglyceride (1-16:1, 2-16:1) + phosphatidylcholine (1-16:0, 2-18:1) <=> triglyceride (1-16:1, 2-16:1, 3-18:1) + 1-acylglycerophosphocholine (16:0) | endoplasmic reticulum membrane | 2.3.1.158 | COBRAProtein749 [LRO1] | 22345606
PC (1-16:1, 2-18:1) diacylglycerol (1-16:1, 2-16:1) acyltransferase, ER membrane | diglyceride (1-16:1, 2-16:1) + phosphatidylcholine (1-16:1, 2-18:1) <=> triglyceride (1-16:1, 2-16:1, 3-18:1) + 1-acylglycerophosphocholine (16:1) | endoplasmic reticulum membrane | 2.3.1.158 | COBRAProtein749 [LRO1] | 22345606
PC (1-18:0, 2-18:1) diacylglycerol (1-16:1, 2-16:1) acyltransferase, ER membrane | diglyceride (1-16:1, 2-16:1) + phosphatidylcholine (1-18:0, 2-18:1) <=> triglyceride (1-16:1, 2-16:1, 3-18:1) + 1-acylglycerophosphocholine (18:0) | endoplasmic reticulum membrane | 2.3.1.158 | COBRAProtein749 [LRO1] | 22345606
PC (1-18:0, 2-16:1) diacylglycerol (1-18:0, 2-16:1) acyltransferase, ER membrane | diglyceride (1-18:0, 2-16:1) + phosphatidylcholine (1-18:0, 2-16:1) <=> triglyceride (1-18:0, 2-16:1, 3-16:1) + 1-acylglycerophosphocholine (18:0) | endoplasmic reticulum membrane | 2.3.1.158 | COBRAProtein749 [LRO1] | 22345606
PE (1-16:0, 2-16:1) diacylglycerol (1-18:0, 2-16:1) acyltransferase, ER membrane | diglyceride (1-18:0, 2-16:1) + phosphatidylethanolamine (1-16:0, 2-16:1) <=> triglyceride (1-18:0, 2-16:1, 3-16:1) + 1-acylglycerophosphoethanolamine (16:0) | endoplasmic reticulum membrane | 2.3.1.158 | COBRAProtein749 [LRO1] | 22345606
PE (1-16:1, 2-16:1) diacylglycerol (1-18:0, 2-16:1) acyltransferase, ER membrane | diglyceride (1-18:0, 2-16:1) + phosphatidylethanolamine (1-16:1, 2-16:1) <=> triglyceride (1-18:0, 2-16:1, 3-16:1) + 1-acylglycerophosphoethanolamine (16:1) | endoplasmic reticulum membrane | 2.3.1.158 | COBRAProtein749 [LRO1] | 22345606
PE (1-18:0, 2-16:1) diacylglycerol (1-18:0, 2-16:1) acyltransferase, ER membrane | diglyceride (1-18:0, 2-16:1) + phosphatidylethanolamine (1-18:0, 2-16:1) <=> triglyceride (1-18:0, 2-16:1, 3-16:1) + 1-acylglycerophosphoethanolamine (18:0) | endoplasmic reticulum membrane | 2.3.1.158 | COBRAProtein749 [LRO1] | 22345606
PE (1-18:1, 2-16:1) diacylglycerol (1-18:0, 2-16:1) acyltransferase, ER membrane | diglyceride (1-18:0, 2-16:1) + phosphatidylethanolamine (1-18:1, 2-16:1) <=> triglyceride (1-18:0, 2-16:1, 3-16:1) + 1-acylglycerophosphoethanolamine (18:1) | endoplasmic reticulum membrane | 2.3.1.158 | COBRAProtein749 [LRO1] | 22345606
PC (1-16:0, 2-16:1) diacylglycerol (1-18:0, 2-16:1) acyltransferase, ER membrane | diglyceride (1-18:0, 2-16:1) + phosphatidylcholine (1-16:0, 2-16:1) <=> triglyceride (1-18:0, 2-16:1, 3-16:1) + 1-acylglycerophosphocholine (16:0) | endoplasmic reticulum membrane | 2.3.1.158 | COBRAProtein749 [LRO1] | 22345606
PC (1-16:1, 2-16:1) diacylglycerol (1-18:0, 2-16:1) acyltransferase, ER membrane | diglyceride (1-18:0, 2-16:1) + phosphatidylcholine (1-16:1, 2-16:1) <=> triglyceride (1-18:0, 2-16:1, 3-16:1) + 1-acylglycerophosphocholine (16:1) | endoplasmic reticulum membrane | 2.3.1.158 | COBRAProtein749 [LRO1] | 22345606
PC (1-18:1, 2-16:1) diacylglycerol (1-18:0, 2-16:1) acyltransferase, ER membrane | diglyceride (1-18:0, 2-16:1) + phosphatidylcholine (1-18:1, 2-16:1) <=> triglyceride (1-18:0, 2-16:1, 3-16:1) + 1-acylglycerophosphocholine (18:1) | endoplasmic reticulum membrane | 2.3.1.158 | COBRAProtein749 [LRO1] | 22345606
PC (1-18:1, 2-18:1) diacylglycerol (1-18:0, 2-16:1) acyltransferase, ER membrane | diglyceride (1-18:0, 2-16:1) + phosphatidylcholine (1-18:1, 2-18:1) <=> triglyceride (1-18:0, 2-16:1, 3-18:1) + 1-acylglycerophosphocholine (18:1) | endoplasmic reticulum membrane | 2.3.1.158 | COBRAProtein749 [LRO1] | 22345606
PE (1-16:0, 2-18:1) diacylglycerol (1-18:0, 2-16:1) acyltransferase, ER membrane | diglyceride (1-18:0, 2-16:1) + phosphatidylethanolamine (1-16:0, 2-18:1) <=> triglyceride (1-18:0, 2-16:1, 3-18:1) + 1-acylglycerophosphoethanolamine (16:0) | endoplasmic reticulum membrane | 2.3.1.158 | COBRAProtein749 [LRO1] | 22345606
PE (1-16:1, 2-18:1) diacylglycerol (1-18:0, 2-16:1) acyltransferase, ER membrane | diglyceride (1-18:0, 2-16:1) + phosphatidylethanolamine (1-16:1, 2-18:1) <=> triglyceride (1-18:0, 2-16:1, 3-18:1) + 1-acylglycerophosphoethanolamine (16:1) | endoplasmic reticulum membrane | 2.3.1.158 | COBRAProtein749 [LRO1] | 22345606
PE (1-18:0, 2-18:1) diacylglycerol (1-18:0, 2-16:1) acyltransferase, ER membrane | diglyceride (1-18:0, 2-16:1) + phosphatidylethanolamine (1-18:0, 2-18:1) <=> triglyceride (1-18:0, 2-16:1, 3-18:1) + 1-acylglycerophosphoethanolamine (18:0) | endoplasmic reticulum membrane | 2.3.1.158 | COBRAProtein749 [LRO1] | 22345606
PE (1-18:1, 2-18:1) diacylglycerol (1-18:0, 2-16:1) acyltransferase, ER membrane | diglyceride (1-18:0, 2-16:1) + phosphatidylethanolamine (1-18:1, 2-18:1) <=> triglyceride (1-18:0, 2-16:1, 3-18:1) + 1-acylglycerophosphoethanolamine (18:1) | endoplasmic reticulum membrane | 2.3.1.158 | COBRAProtein749 [LRO1] | 22345606
PC (1-16:0, 2-18:1) diacylglycerol (1-18:0, 2-16:1) acyltransferase, ER membrane | diglyceride (1-18:0, 2-16:1) + phosphatidylcholine (1-16:0, 2-18:1) <=> triglyceride (1-18:0, 2-16:1, 3-18:1) + 1-acylglycerophosphocholine (16:0) | endoplasmic reticulum membrane | 2.3.1.158 | COBRAProtein749 [LRO1] | 22345606
PC (1-16:1, 2-18:1) diacylglycerol (1-18:0, 2-16:1) acyltransferase, ER membrane | diglyceride (1-18:0, 2-16:1) + phosphatidylcholine (1-16:1, 2-18:1) <=> triglyceride (1-18:0, 2-16:1, 3-18:1) + 1-acylglycerophosphocholine (16:1) | endoplasmic reticulum membrane | 2.3.1.158 | COBRAProtein749 [LRO1] | 22345606
PC (1-18:0, 2-18:1) diacylglycerol (1-18:0, 2-16:1) acyltransferase, ER membrane | diglyceride (1-18:0, 2-16:1) + phosphatidylcholine (1-18:0, 2-18:1) <=> triglyceride (1-18:0, 2-16:1, 3-18:1) + 1-acylglycerophosphocholine (18:0) | endoplasmic reticulum membrane | 2.3.1.158 | COBRAProtein749 [LRO1] | 22345606
PC (1-18:0, 2-16:1) diacylglycerol (1-18:1, 2-16:1) acyltransferase, ER membrane | diglyceride (1-18:1, 2-16:1) + phosphatidylcholine (1-18:0, 2-16:1) <=> triglyceride (1-18:1, 2-16:1, 3-16:1) + 1-acylglycerophosphocholine (18:0) | endoplasmic reticulum membrane | 2.3.1.158 | COBRAProtein749 [LRO1] | 22345606
PE (1-16:0, 2-16:1) diacylglycerol (1-18:1, 2-16:1) acyltransferase, ER membrane | diglyceride (1-18:1, 2-16:1) + phosphatidylethanolamine (1-16:0, 2-16:1) <=> triglyceride (1-18:1, 2-16:1, 3-16:1) + 1-acylglycerophosphoethanolamine (16:0) | endoplasmic reticulum membrane | 2.3.1.158 | COBRAProtein749 [LRO1] | 22345606
PE (1-16:1, 2-16:1) diacylglycerol (1-18:1, 2-16:1) acyltransferase, ER membrane | diglyceride (1-18:1, 2-16:1) + phosphatidylethanolamine (1-16:1, 2-16:1) <=> triglyceride (1-18:1, 2-16:1, 3-16:1) + 1-acylglycerophosphoethanolamine (16:1) | endoplasmic reticulum membrane | 2.3.1.158 | COBRAProtein749 [LRO1] | 22345606
PE (1-18:0, 2-16:1) diacylglycerol (1-18:1, 2-16:1) acyltransferase, ER membrane | diglyceride (1-18:1, 2-16:1) + phosphatidylethanolamine (1-18:0, 2-16:1) <=> triglyceride (1-18:1, 2-16:1, 3-16:1) + 1-acylglycerophosphoethanolamine (18:0) | endoplasmic reticulum membrane | 2.3.1.158 | COBRAProtein749 [LRO1] | 22345606
PE (1-18:1, 2-16:1) diacylglycerol (1-18:1, 2-16:1) acyltransferase, ER membrane | diglyceride (1-18:1, 2-16:1) + phosphatidylethanolamine (1-18:1, 2-16:1) <=> triglyceride (1-18:1, 2-16:1, 3-16:1) + 1-acylglycerophosphoethanolamine (18:1) | endoplasmic reticulum membrane | 2.3.1.158 | COBRAProtein749 [LRO1] | 22345606
PC (1-16:0, 2-16:1) diacylglycerol (1-18:1, 2-16:1) acyltransferase, ER membrane | diglyceride (1-18:1, 2-16:1) + phosphatidylcholine (1-16:0, 2-16:1) <=> triglyceride (1-18:1, 2-16:1, 3-16:1) + 1-acylglycerophosphocholine (16:0) | endoplasmic reticulum membrane | 2.3.1.158 | COBRAProtein749 [LRO1] | 22345606
PC (1-16:1, 2-16:1) diacylglycerol (1-18:1, 2-16:1) acyltransferase, ER membrane | diglyceride (1-18:1, 2-16:1) + phosphatidylcholine (1-16:1, 2-16:1) <=> triglyceride (1-18:1, 2-16:1, 3-16:1) + 1-acylglycerophosphocholine (16:1) | endoplasmic reticulum membrane | 2.3.1.158 | COBRAProtein749 [LRO1] | 22345606
PC (1-18:1, 2-16:1) diacylglycerol (1-18:1, 2-16:1) acyltransferase, ER membrane | diglyceride (1-18:1, 2-16:1) + phosphatidylcholine (1-18:1, 2-16:1) <=> triglyceride (1-18:1, 2-16:1, 3-16:1) + 1-acylglycerophosphocholine (18:1) | endoplasmic reticulum membrane | 2.3.1.158 | COBRAProtein749 [LRO1] | 22345606
PC (1-18:1, 2-18:1) diacylglycerol (1-18:1, 2-16:1) acyltransferase, ER membrane | diglyceride (1-18:1, 2-16:1) + phosphatidylcholine (1-18:1, 2-18:1) <=> triglyceride (1-18:1, 2-16:1, 3-18:1) + 1-acylglycerophosphocholine (18:1) | endoplasmic reticulum membrane | 2.3.1.158 | COBRAProtein749 [LRO1] | 22345606
PE (1-16:0, 2-18:1) diacylglycerol (1-18:1, 2-16:1) acyltransferase, ER membrane | diglyceride (1-18:1, 2-16:1) + phosphatidylethanolamine (1-16:0, 2-18:1) <=> triglyceride (1-18:1, 2-16:1, 3-18:1) + 1-acylglycerophosphoethanolamine (16:0) | endoplasmic reticulum membrane | 2.3.1.158 | COBRAProtein749 [LRO1] | 22345606
PE (1-16:1, 2-18:1) diacylglycerol (1-18:1, 2-16:1) acyltransferase, ER membrane | diglyceride (1-18:1, 2-16:1) + phosphatidylethanolamine (1-16:1, 2-18:1) <=> triglyceride (1-18:1, 2-16:1, 3-18:1) + 1-acylglycerophosphoethanolamine (16:1) | endoplasmic reticulum membrane | 2.3.1.158 | COBRAProtein749 [LRO1] | 22345606
PE (1-18:0, 2-18:1) diacylglycerol (1-18:1, 2-16:1) acyltransferase, ER membrane | diglyceride (1-18:1, 2-16:1) + phosphatidylethanolamine (1-18:0, 2-18:1) <=> triglyceride (1-18:1, 2-16:1, 3-18:1) + 1-acylglycerophosphoethanolamine (18:0) | endoplasmic reticulum membrane | 2.3.1.158 | COBRAProtein749 [LRO1] | 22345606
PE (1-18:1, 2-18:1) diacylglycerol (1-18:1, 2-16:1) acyltransferase, ER membrane | diglyceride (1-18:1, 2-16:1) + phosphatidylethanolamine (1-18:1, 2-18:1) <=> triglyceride (1-18:1, 2-16:1, 3-18:1) + 1-acylglycerophosphoethanolamine (18:1) | endoplasmic reticulum membrane | 2.3.1.158 | COBRAProtein749 [LRO1] | 22345606
PC (1-16:0, 2-18:1) diacylglycerol (1-18:1, 2-16:1) acyltransferase, ER membrane | diglyceride (1-18:1, 2-16:1) + phosphatidylcholine (1-16:0, 2-18:1) <=> triglyceride (1-18:1, 2-16:1, 3-18:1) + 1-acylglycerophosphocholine (16:0) | endoplasmic reticulum membrane | 2.3.1.158 | COBRAProtein749 [LRO1] | 22345606
PC (1-16:1, 2-18:1) diacylglycerol (1-18:1, 2-16:1) acyltransferase, ER membrane | diglyceride (1-18:1, 2-16:1) + phosphatidylcholine (1-16:1, 2-18:1) <=> triglyceride (1-18:1, 2-16:1, 3-18:1) + 1-acylglycerophosphocholine (16:1) | endoplasmic reticulum membrane | 2.3.1.158 | COBRAProtein749 [LRO1] | 22345606
PC (1-18:0, 2-18:1) diacylglycerol (1-18:1, 2-16:1) acyltransferase, ER membrane | diglyceride (1-18:1, 2-16:1) + phosphatidylcholine (1-18:0, 2-18:1) <=> triglyceride (1-18:1, 2-16:1, 3-18:1) + 1-acylglycerophosphocholine (18:0) | endoplasmic reticulum membrane | 2.3.1.158 | COBRAProtein749 [LRO1] | 22345606
PC (1-18:0, 2-16:1) diacylglycerol (1-16:0, 2-18:1) acyltransferase, ER membrane | diglyceride (1-16:0, 2-18:1) + phosphatidylcholine (1-18:0, 2-16:1) <=> triglyceride (1-16:0, 2-18:1, 3-16:1) + 1-acylglycerophosphocholine (18:0) | endoplasmic reticulum membrane | 2.3.1.158 | COBRAProtein749 [LRO1] | 22345606
PE (1-16:0, 2-16:1) diacylglycerol (1-16:0, 2-18:1) acyltransferase, ER membrane | diglyceride (1-16:0, 2-18:1) + phosphatidylethanolamine (1-16:0, 2-16:1) <=> triglyceride (1-16:0, 2-18:1, 3-16:1) + 1-acylglycerophosphoethanolamine (16:0) | endoplasmic reticulum membrane | 2.3.1.158 | COBRAProtein749 [LRO1] | 22345606
PE (1-16:1, 2-16:1) diacylglycerol (1-16:0, 2-18:1) acyltransferase, ER membrane | diglyceride (1-16:0, 2-18:1) + phosphatidylethanolamine (1-16:1, 2-16:1) <=> triglyceride (1-16:0, 2-18:1, 3-16:1) + 1-acylglycerophosphoethanolamine (16:1) | endoplasmic reticulum membrane | 2.3.1.158 | COBRAProtein749 [LRO1] | 22345606
PE (1-18:0, 2-16:1) diacylglycerol (1-16:0, 2-18:1) acyltransferase, ER membrane | diglyceride (1-16:0, 2-18:1) + phosphatidylethanolamine (1-18:0, 2-16:1) <=> triglyceride (1-16:0, 2-18:1, 3-16:1) + 1-acylglycerophosphoethanolamine (18:0) | endoplasmic reticulum membrane | 2.3.1.158 | COBRAProtein749 [LRO1] | 22345606
PE (1-18:1, 2-16:1) diacylglycerol (1-16:0, 2-18:1) acyltransferase, ER membrane | diglyceride (1-16:0, 2-18:1) + phosphatidylethanolamine (1-18:1, 2-16:1) <=> triglyceride (1-16:0, 2-18:1, 3-16:1) + 1-acylglycerophosphoethanolamine (18:1) | endoplasmic reticulum membrane | 2.3.1.158 | COBRAProtein749 [LRO1] | 22345606
PC (1-16:0, 2-16:1) diacylglycerol (1-16:0, 2-18:1) acyltransferase, ER membrane | diglyceride (1-16:0, 2-18:1) + phosphatidylcholine (1-16:0, 2-16:1) <=> triglyceride (1-16:0, 2-18:1, 3-16:1) + 1-acylglycerophosphocholine (16:0) | endoplasmic reticulum membrane | 2.3.1.158 | COBRAProtein749 [LRO1] | 22345606
PC (1-16:1, 2-16:1) diacylglycerol (1-16:0, 2-18:1) acyltransferase, ER membrane | diglyceride (1-16:0, 2-18:1) + phosphatidylcholine (1-16:1, 2-16:1) <=> triglyceride (1-16:0, 2-18:1, 3-16:1) + 1-acylglycerophosphocholine (16:1) | endoplasmic reticulum membrane | 2.3.1.158 | COBRAProtein749 [LRO1] | 22345606
PC (1-18:1, 2-16:1) diacylglycerol (1-16:0, 2-18:1) acyltransferase, ER membrane | diglyceride (1-16:0, 2-18:1) + phosphatidylcholine (1-18:1, 2-16:1) <=> triglyceride (1-16:0, 2-18:1, 3-16:1) + 1-acylglycerophosphocholine (18:1) | endoplasmic reticulum membrane | 2.3.1.158 | COBRAProtein749 [LRO1] | 22345606
PC (1-18:1, 2-18:1) diacylglycerol (1-16:0, 2-18:1) acyltransferase, ER membrane | diglyceride (1-16:0, 2-18:1) + phosphatidylcholine (1-18:1, 2-18:1) <=> triglyceride (1-16:0, 2-18:1, 3-18:1) + 1-acylglycerophosphocholine (18:1) | endoplasmic reticulum membrane | 2.3.1.158 | COBRAProtein749 [LRO1] | 22345606
PE (1-16:0, 2-18:1) diacylglycerol (1-16:0, 2-18:1) acyltransferase, ER membrane | diglyceride (1-16:0, 2-18:1) + phosphatidylethanolamine (1-16:0, 2-18:1) <=> triglyceride (1-16:0, 2-18:1, 3-18:1) + 1-acylglycerophosphoethanolamine (16:0) | endoplasmic reticulum membrane | 2.3.1.158 | COBRAProtein749 [LRO1] | 22345606
PE (1-16:1, 2-18:1) diacylglycerol (1-16:0, 2-18:1) acyltransferase, ER membrane | diglyceride (1-16:0, 2-18:1) + phosphatidylethanolamine (1-16:1, 2-18:1) <=> triglyceride (1-16:0, 2-18:1, 3-18:1) + 1-acylglycerophosphoethanolamine (16:1) | endoplasmic reticulum membrane | 2.3.1.158 | COBRAProtein749 [LRO1] | 22345606
PE (1-18:0, 2-18:1) diacylglycerol (1-16:0, 2-18:1) acyltransferase, ER membrane | diglyceride (1-16:0, 2-18:1) + phosphatidylethanolamine (1-18:0, 2-18:1) <=> triglyceride (1-16:0, 2-18:1, 3-18:1) + 1-acylglycerophosphoethanolamine (18:0) | endoplasmic reticulum membrane | 2.3.1.158 | COBRAProtein749 [LRO1] | 22345606
PE (1-18:1, 2-18:1) diacylglycerol (1-16:0, 2-18:1) acyltransferase, ER membrane | diglyceride (1-16:0, 2-18:1) + phosphatidylethanolamine (1-18:1, 2-18:1) <=> triglyceride (1-16:0, 2-18:1, 3-18:1) + 1-acylglycerophosphoethanolamine (18:1) | endoplasmic reticulum membrane | 2.3.1.158 | COBRAProtein749 [LRO1] | 22345606
PC (1-16:0, 2-18:1) diacylglycerol (1-16:0, 2-18:1) acyltransferase, ER membrane | diglyceride (1-16:0, 2-18:1) + phosphatidylcholine (1-16:0, 2-18:1) <=> triglyceride (1-16:0, 2-18:1, 3-18:1) + 1-acylglycerophosphocholine (16:0) | endoplasmic reticulum membrane | 2.3.1.158 | COBRAProtein749 [LRO1] | 22345606
PC (1-16:1, 2-18:1) diacylglycerol (1-16:0, 2-18:1) acyltransferase, ER membrane | diglyceride (1-16:0, 2-18:1) + phosphatidylcholine (1-16:1, 2-18:1) <=> triglyceride (1-16:0, 2-18:1, 3-18:1) + 1-acylglycerophosphocholine (16:1) | endoplasmic reticulum membrane | 2.3.1.158 | COBRAProtein749 [LRO1] | 22345606
PC (1-18:0, 2-18:1) diacylglycerol (1-16:0, 2-18:1) acyltransferase, ER membrane | diglyceride (1-16:0, 2-18:1) + phosphatidylcholine (1-18:0, 2-18:1) <=> triglyceride (1-16:0, 2-18:1, 3-18:1) + 1-acylglycerophosphocholine (18:0) | endoplasmic reticulum membrane | 2.3.1.158 | COBRAProtein749 [LRO1] | 22345606
PC (1-18:0, 2-16:1) diacylglycerol (1-16:1, 2-18:1) acyltransferase, ER membrane | diglyceride (1-16:1, 2-18:1) + phosphatidylcholine (1-18:0, 2-16:1) <=> triglyceride (1-16:1, 2-18:1, 3-16:1) + 1-acylglycerophosphocholine (18:0) | endoplasmic reticulum membrane | 2.3.1.158 | COBRAProtein749 [LRO1] | 22345606
PE (1-16:0, 2-16:1) diacylglycerol (1-16:1, 2-18:1) acyltransferase, ER membrane | diglyceride (1-16:1, 2-18:1) + phosphatidylethanolamine (1-16:0, 2-16:1) <=> triglyceride (1-16:1, 2-18:1, 3-16:1) + 1-acylglycerophosphoethanolamine (16:0) | endoplasmic reticulum membrane | 2.3.1.158 | COBRAProtein749 [LRO1] | 22345606
PE (1-16:1, 2-16:1) diacylglycerol (1-16:1, 2-18:1) acyltransferase, ER membrane | diglyceride (1-16:1, 2-18:1) + phosphatidylethanolamine (1-16:1, 2-16:1) <=> triglyceride (1-16:1, 2-18:1, 3-16:1) + 1-acylglycerophosphoethanolamine (16:1) | endoplasmic reticulum membrane | 2.3.1.158 | COBRAProtein749 [LRO1] | 22345606
PE (1-18:0, 2-16:1) diacylglycerol (1-16:1, 2-18:1) acyltransferase, ER membrane | diglyceride (1-16:1, 2-18:1) + phosphatidylethanolamine (1-18:0, 2-16:1) <=> triglyceride (1-16:1, 2-18:1, 3-16:1) + 1-acylglycerophosphoethanolamine (18:0) | endoplasmic reticulum membrane | 2.3.1.158 | COBRAProtein749 [LRO1] | 22345606
PE (1-18:1, 2-16:1) diacylglycerol (1-16:1, 2-18:1) acyltransferase, ER membrane | diglyceride (1-16:1, 2-18:1) + phosphatidylethanolamine (1-18:1, 2-16:1) <=> triglyceride (1-16:1, 2-18:1, 3-16:1) + 1-acylglycerophosphoethanolamine (18:1) | endoplasmic reticulum membrane | 2.3.1.158 | COBRAProtein749 [LRO1] | 22345606